Exchange and demand reactions in Klebsiella pneumoniae pneumoniae MGH78578
Subsystem of AGORA2 Klebsiella pneumoniae pneumoniae MGH78578, a genome-scale metabolic model of Klebsiella pneumoniae pneumoniae MGH78578, version 2.01. It holds 1 reaction.

Boundary reactions, extracellular, both ways: mucolactone.